Porphyrin and chlorophyll metabolism in Bacillus amyloliquefaciens DSM 7 = ATCC 23350
Subsystem of KBase model GCF_000196735.1, a genome-scale metabolic model of Bacillus amyloliquefaciens DSM 7 = ATCC 23350. It holds 23 reactions and 17 genes.
The model file names no subsystems; reactions are grouped by the subsystem or pathway that their identifiers have in BiGG, VMH, KEGG or MetaCyc, so a group may be only a fragment of its pathway.

reaction | equation | compartment | EC | gene rule | PMID
rxn03384_c0: Uroporphyrinogen I carboxy-lyase | 4 H+ + UroporphyrinogenI <=> 4 CO2 + CoproporphyrinogenI | cytosol | 4.1.1.37 | BAMF_RS26170 | -
rxn00029_c0: 5-aminolevulinate hydro-lyase (adding 5-aminolevulinate and cyclizing; porphobilinogen-forming) | 2 5-Aminolevulinate => 2 H2O + H+ + Porphobilinogen | cytosol | 4.2.1.24 | BAMF_RS33700 | -
rxn00060_c0: porphobilinogen:(4-[2-carboxyethyl]-3-[carboxymethyl]pyrrol-2-yl)methyltransferase (hydrolysing) | H2O + 4 Porphobilinogen => 4 NH3 + Hydroxymethylbilane | cytosol | 2.5.1.61, 4.3.1.8 | BAMF_RS33710 | -
rxn02264_c0: Hydroxymethylbilane hydro-lyase(cyclizing) | Hydroxymethylbilane <=> H2O + UroporphyrinogenIII | cytosol | 4.2.1.75 | BAMF_RS33705 and BAMF_RS21930 | -
rxn02288_c0: Uroporphyrinogen-III carboxy-lyase | 4 H+ + UroporphyrinogenIII <=> 4 CO2 + CoproporphyrinogenIII | cytosol | 4.1.1.37 | BAMF_RS26170 | -
rxn04704_c0: coproporphyrinogen-III:S-adenosyl-L-methionine oxidoreductase(decarboxylating) | 2 S-Adenosyl-L-methionine + CoproporphyrinogenIII <=> 2 CO2 + 2 L-Methionine + ProtoporphyrinogenIX + 2 5'-Deoxyadenosine | cytosol | 1.3.98.3, 1.3.99.22 | BAMF_RS26010 | -
rxn02303_c0: Coproporphyrinogen:oxygen oxidoreductase(decarboxylating) | O2 + 2 H+ + CoproporphyrinogenIII <=> 2 H2O + 2 CO2 + ProtoporphyrinogenIX | cytosol | 1.3.3.3 | BAMF_RS32855 | -
rxn02304_c0: Protoporphyrinogen-IX:oxygen oxidoreductase | 3 O2 + 2 ProtoporphyrinogenIX <=> 6 H2O + 2 Protoporphyrin | cytosol | 1.3.3.4 | BAMF_RS26180 | -
rxn00224_c0: protoheme ferro-lyase (protoporphyrin-forming) | Protoporphyrin + Fe2+ <=> Heme + 2 H+ | cytosol | 4.99.1.1 | BAMF_RS26175 | -
rxn08707_c0: protoheme IX farnesyltransferase | H2O + Heme + Farnesyldiphosphate <=> PPi + H+ + hemeO | cytosol | 2.5.1.- | BAMF_RS28445 | -
rxn01629_c0: (S)-4-Amino-5-oxopentanoate 4,5-aminomutase | 5-Aminolevulinate <=> L-Glutamate1-semialdehyde | cytosol | 5.4.3.8 | BAMF_RS33695 and BAMF_RS24895 | -
rxn06591_c0: L-glutamate-semialdehyde: NADP+ oxidoreductase(L-glutamyl-tRNA(Glu)-forming) | NADPH + H+ + L-Glutamyl-tRNA-Glu <=> NADP + L-Glutamate1-semialdehyde + tRNA-Glu | cytosol | 1.2.1.70 | BAMF_RS33720 | -
rxn06937_c0: L-Glutamate:tRNA(Glu) ligase (AMP-forming) | ATP + L-Glutamate + tRNA-Glu => PPi + AMP + H+ + L-Glutamyl-tRNA-Glu | cytosol | 6.1.1.17, 6.1.1.24 | BAMF_RS20825 | -
rxn03541_c0: adenosylcobinamide amidohydrolase | 1-Aminopropan-2-ol + Adenosylcobyric acid <=> H2O + Adenosyl cobinamide | cytosol | 3.5.1.90 | BAMF_RS36605 | -
rxn03536_c0: Adenosyl cobinamide kinase | ATP + Adenosyl cobinamide => ADP + H+ + Adenosyl cobinamide phosphate | cytosol | 2.7.1.156 | - | -
rxn03537_c0: Adenosyl cobinamide phosphate guanyltransferase | GTP + Adenosyl cobinamide phosphate => PPi + H+ + Adenosylcobinamide-GDP | cytosol | 2.7.7.62 | - | -
rxn03538_c0: Adenosylcobalamin 5'-phosphate synthase | alpha-Ribazole + Adenosylcobinamide-GDP => H+ + GMP + Calomide | cytosol | 2.7.8.26 | - | -
rxn00056_c0: Fe(II):oxygen oxidoreductase | O2 + 4 H+ + 4 Fe2+ <=> 2 H2O + 4 fe3 | cytosol | 1.16.3.1 | BAMF_RS34855 and BAMF_RS36515 | -
rxn02774_c0: S-Adenosyl-L-methionine:uroporphyrin-III C-methyltransferase | NAD + Precorrin 2 => NADH + 2 H+ + Sirohydrochlorin | cytosol | 1.3.1.76 | - | -
rxn02056_c0: S-Adenosyl-L-methionine:uroporphyrin-III C-methyltransferase | Sirohydrochlorin + Fe2+ => 2 H+ + Siroheme | cytosol | 4.99.1.4 | - | -
rxn02897_c0: Nicotinate-nucleotide:dimethylbenzimidazole phospho-D-ribosyltransferase | Nicotinate ribonucleotide + Dimethylbenzimidazole => H+ + Niacin + alpha-Ribazole 5'-phosphate | cytosol | 2.4.2.21 | - | -
rxn03150_c0: alpha-ribazole 5-phosphate phosphatase | H2O + alpha-Ribazole 5'-phosphate => Phosphate + alpha-Ribazole | cytosol | 3.1.3.73 | - | -
rxn05029_c0: ATP:cobinamide Cobeta-adenosyltransferase | ATP + H+ + Cobinamide => Triphosphate + Adenosyl cobinamide | cytosol | 2.5.1.17 | - | -

Genes: BAMF_RS26170, BAMF_RS33710, BAMF_RS33705, BAMF_RS21930, BAMF_RS20825, BAMF_RS33700, BAMF_RS33695, BAMF_RS24895, BAMF_RS26010, BAMF_RS28445, BAMF_RS32855, BAMF_RS26180, BAMF_RS36605, BAMF_RS34855, BAMF_RS36515, BAMF_RS33720, BAMF_RS26175